Tryptophan metabolism in Escherichia coli KTE202
Subsystem of AGORA2 Escherichia coli KTE202, a genome-scale metabolic model of Escherichia coli KTE202, version 2.01. It holds 18 reactions and 28 genes.

1. 5-Hydroxy-L-Tryptophan Decarboxy-Lyase (5HLTDL), EC 4.1.1.28
   5-hydroxy-L-tryptophan + H+ => CO2 + Serotonin  (cytosol)
   Genes: WP_001005578.1 or A15E_RS00255

2. 5-Hydroxykynurenamine Decarboxy-Lyase (5HXKYNDCL), EC 4.1.1.28
   5-hydroxykynurenine + H+ => 5-Hydroxykynurenamine + CO2  (cytosol)
   Genes: WP_001005578.1 or A15E_RS00255

3. Acetyl Coenzyme A C-Acetyltransferase (ACACT1r), EC 2.3.1.9
   2 Acetyl-CoA <=> Acetoacetyl-CoA + CoA  (cytosol)
   Genes: (WP_000438708.1 or A15E_RS00805 or A15E_RS08620 or WP_000531919.1 or A15E_RS09200) or (A15E_RS06425 or A15E_RS00805 or A15E_RS08620 or WP_000786519.1 or WP_000656042.1 or A15E_RS09200)

4. anthranilate synthase (ANS), EC 4.1.3.27
   chorismate + L-glutamine => anthranilate + L-glutamate + H+ + Pyruvate  (cytosol)
   Genes: 1181748.3.1997_2_5.peg or 1181748.3.1998_1.peg

5. anthranilate phosphoribosyltransferase (ANPRT), EC 2.4.2.18
   anthranilate + 5-Phospho-alpha-D-ribose 1-diphosphate => Diphosphate + N-(5-Phospho-D-ribosyl)anthranilate  (cytosol)
   Genes: 1181748.3.1997_2_5.peg

6. phosphoribosylanthranilate isomerase (PRAI), EC 5.3.1.24
   N-(5-Phospho-D-ribosyl)anthranilate <=> 1-(2-Carboxyphenylamino)-1-deoxy-D-ribulose 5-phosphate  (cytosol)
   Genes: 1181748.3.1996_9_6.peg

7. indole-3-glycerol-phosphate synthase (IGPS), EC 4.1.1.48
   1-(2-Carboxyphenylamino)-1-deoxy-D-ribulose 5-phosphate + H+ => C-(3-Indolyl)-glycerol 3-phosphate + CO2 + H2O  (cytosol)
   Genes: 1181748.3.1996_9_6.peg

8. tryptophan synthase (indoleglycerol phosphate) (TRPS1), EC 4.2.1.20
   C-(3-Indolyl)-glycerol 3-phosphate + L-serine => Glyceraldehyde 3-phosphate + H2O + L-tryptophan  (cytosol)
   Genes: 1181748.3.1994_10.peg or 1181748.3.1995_11.peg

9. (1S,2R)-1-C-(indol-3-yl)glycerol 3-phosphate (TRPS3r), EC 4.2.1.20
   C-(3-Indolyl)-glycerol 3-phosphate <=> Glyceraldehyde 3-phosphate + Indole  (cytosol)
   Genes: (A15E_RS14265 and A15E_RS14270) or A15E_RS19020

10. tryptophan synthase (indole) (TRPS2), EC 4.2.1.122, 4.2.1.20
   Indole + L-serine => H2O + L-tryptophan  (cytosol)
   Genes: (A15E_RS14265 and A15E_RS14270) or A15E_RS19020

11. L-Tryptophan Decarboxy-Lyase (LTDCL), EC 4.1.1.28
   H+ + L-tryptophan => CO2 + Tryptamine  (cytosol)
   Genes: WP_001005578.1 or A15E_RS00255

12. Tryptophan 2-monooxygenase (L_TRPCOO), EC 1.13.12.3
   O2 + L-tryptophan => CO2 + H2O + Indole-3-acetamide  (cytosol)

13. Tryptophanase (L-tryptophan) irreversible (TRPAS2i)
   H2O + L-tryptophan => Indole + Ammonium + Pyruvate  (cytosol)

14. anthranilate synthase 2 (ANS2), EC 4.1.3.27
   chorismate + Ammonium => anthranilate + H2O + H+ + Pyruvate  (cytosol)
   Genes: (A15E_RS14255 and A15E_RS14250) or (A15E_RS19185 or WP_000052209.1)

15. 5-(2-Formylethyl)-4,6-dihydroxypicolinate: NADP+ Oxidoreductase (FEDHPNTOR)
   5-(beta-Formylethyl)-4,6-dihydroxypicolinate + H2O + NADP+ <=> 5-(beta-Carboxyethyl)-4,6-dihydroxypicolinate + 2 H+ + NADPH  (cytosol)
   Genes: WP_000799961.1 or A15E_RS02975 or WP_001289182.1

16. 5-(2-Formylethyl)-4,6-dihydroxypicolinate: NAD+ Oxidoreductase (FEDHPOR)
   5-(beta-Formylethyl)-4,6-dihydroxypicolinate + H2O + NAD+ <=> 5-(beta-Carboxyethyl)-4,6-dihydroxypicolinate + 2 H+ + NADH  (cytosol)
   Genes: A15E_RS02975 or WP_001289182.1 or WP_000799961.1

17. Catalase (HMR_4227), EC 1.11.1.6
   2 3-hydroxyanthranilate + 4 O2 => Cinnavalininate + 2 Hydrogen peroxide + 4 H+ + 2 superoxide  (cytosol)
   Genes: A15E_RS11730 or A15E_RS00320

18. Picolinic Acid Decarboxylase (PCLAD), EC 4.1.1.45
   cis,cis-2-amino-3-(3-oxoprop-1-enyl)but-2-enedioate + H+ => 2-aminomuconate 6-semialdehyde(1-) + CO2  (cytosol)
   Genes: WP_001309803.1